Skeletal Muscle ['T3(81374)'] (ACabbia/tissueModels-distance): Pentose phosphate pathway
Organism: an organism or community that the file does not name
9 reactions and 10 genes.
The model file names no subsystems; reactions are grouped by the subsystem or pathway that their identifiers have in BiGG, VMH, KEGG or MetaCyc, so a group may be only a fragment of its pathway.

reaction | equation | compartment | EC | gene rule | PMID
G6PDH2r: glucose 6-phosphate dehydrogenase | D-glucopyranose 6-phosphate(2-) + NADP(3-) <-> 6-O-phosphonato-D-glucono-1,5-lactone(2-) + H+ + NADPH(4-) | cytoplasm | 1.1.1.363, 1.1.1.49 | HGNC:4057 | -
PGLer: 6-phosphogluconolactonase, endoplasmic reticulum | 6-O-phosphonato-D-glucono-1,5-lactone(2-) + H2O -> 6-phosphonatooxy-D-gluconate + H+ | endoplasmic reticulum | 3.1.1.31 | HGNC:4795 | -
GNDer: phosphogluconate dehydrogenase, endoplasmic reticulum | 6-phosphonatooxy-D-gluconate + NADP(3-) -> CO2 + NADPH(4-) + D-ribulose 5-phosphate(2-) | endoplasmic reticulum | 1.1.1.351, 1.1.1.44 | HGNC:8891 | -
RPI: ribose-5-phosphate isomerase | alpha-D-ribofuranose 5-phosphate <-> D-ribulose 5-phosphate(2-) | cytoplasm | 5.3.1.6 | HGNC:10297 | -
RPE: ribulose 5-phosphate 3-epimerase | D-ribulose 5-phosphate(2-) <-> D-xylulose 5-phosphate(2-) | cytoplasm | 5.1.3.1 | HGNC:10293 | -
TKT1: transketolase | alpha-D-ribofuranose 5-phosphate + D-xylulose 5-phosphate(2-) <-> glyceraldehyde 3-phosphate(2-) + sedoheptulose 7-phosphate(2-) | cytoplasm | 2.2.1.1 | HGNC:11834 or HGNC:11835 or HGNC:25313 | -
TALA: transaldolase | glyceraldehyde 3-phosphate(2-) + sedoheptulose 7-phosphate(2-) <-> D-erythrose 4-phosphate(2-) + D-fructose 6-phosphate(2-) | cytoplasm | 2.2.1.2 | HGNC:11559 | -
TKT2: transketolase | D-erythrose 4-phosphate(2-) + D-xylulose 5-phosphate(2-) <-> D-fructose 6-phosphate(2-) + glyceraldehyde 3-phosphate(2-) | cytoplasm | 2.2.1.1 | HGNC:11834 or HGNC:11835 or HGNC:25313 | -
r0570: 2-Deoxy-D-ribose 1-phosphate 1,5-phosphomutase Pentose phosphate pathway EC:5.4.2.7 | 2-deoxy-D-ribofuranose 1-phosphate(2-) <-> 2-deoxy-D-ribose 5-phosphate(2-) | cytoplasm | - | HGNC:8906 | -

Genes: HGNC:4057, HGNC:8891, HGNC:4795, HGNC:10293, HGNC:10297, HGNC:11559, HGNC:11834, HGNC:11835, HGNC:25313, HGNC:8906